A KEGG organism pathway
Organism: Francisella tularensis subsp. holarctica FSC200 (Prokaryotes > Bacteria > other Gammaproteobacteria > Francisella)
The steps and any description are KEGG's general ones. This genome's genes are matched to them by orthology.

Reactions:
* 1-Acyl-sn-glycerol 3-phosphate => Phosphatidate. Phosphatidate + CoA <=> 1-Acyl-sn-glycerol 3-phosphate + Acyl-CoA (R02241, EC 2.3.1.51). Catalysed by 1-acyl-sn-glycerol-3-phosphate acyltransferase: FTS_0078, FTS_0079.
* Glycerol => sn-Glycerol 3-phosphate. ATP + Glycerol <=> ADP + sn-Glycerol 3-phosphate (R00847, EC 2.7.1.30). Catalysed by glycerol kinase: glpK (FTS_1605).
* Acyl phosphate + sn-Glycerol 3-phosphate => 1-Acyl-sn-glycerol 3-phosphate. Acyl phosphate + sn-Glycerol 3-phosphate <=> 1-Acyl-sn-glycerol 3-phosphate + Orthophosphate (R12241, EC 2.3.1.275). Catalysed by acyl phosphate:glycerol-3-phosphate acyltransferase: FTS_0829.
* Acyl-[acyl-carrier protein] => Acyl phosphate. Acyl-[acyl-carrier protein] + Orthophosphate <=> Acyl phosphate + Acyl-carrier protein (R12240, EC 2.3.1.274). Catalysed by phosphate acyltransferase: plsX (FTS_1113).

This pathway is Glycerolipid metabolism - Francisella tularensis subsp. holarctica FSC200.
KEGG pathway fti00561
Class: Metabolism > Lipid metabolism
